Heme synthesis in Acidaminococcus intestini RyC-MR95
Subsystem of panAcidaminococcus_intestini (opencobra/cobratoolbox), a genome-scale metabolic model of Acidaminococcus intestini RyC-MR95. It holds 3 reactions.

- 2 5-Amino-4-oxopentanoate -> 2 Water + proton + Porphobilinogen in the cytosol. Porphobilinogen Synthase (EC 4.2.1.24), no gene assigned.
- Water + 4 Porphobilinogen -> Hydroxymethylbilane + 4 Ammonium in the cytosol. Hydroxymethylbilane Synthase (EC 2.5.1.61, 4.3.1.8), no gene assigned.
- Hydroxymethylbilane -> Water + Uroporphyrinogen III in the cytosol. Uroporphyrinogen-Iii Synthase (EC 4.2.1.75), no gene assigned.